AA2 (Toepfer-Lab/C7-maize-syncom), a genome-scale metabolic model of an organism or community that the file does not name: subsystems with one or two reactions
The model file names no subsystems; reactions are grouped by the subsystem or pathway that their identifiers have in BiGG, VMH, KEGG or MetaCyc, so a group may be only a fragment of its pathway.

Pantothenate and CoA biosynthesis
- 2-Dehydropantoate <=> 3-Methyl-2-oxobutanoate + Formaldehyde in the cytosol. 2-dehydropantoate formaldehyde-lyase (3-methyl-2-oxobutanoate-forming) (EC 2.1.2.11, 4.1.2.12), encoded by WP_007873539.1.
- H+ + N-Pantothenoylcysteine <=> CO2 + Pantetheine in the cytosol. PNCDC_1, no gene assigned.

Benzoate degradation
- CoA + 3-Oxoadipyl-CoA => Acetyl-CoA + Succinyl-CoA in the cytosol. 3-oxoadipyl-CoA thiolase (EC 2.3.1.16, 2.3.1.174), encoded by WP_079213132.1.

Urea cycle and metabolism of amino groups
- 4-Aminobutanal + H2O + NADP+ <=> 4-Aminobutanoate + 2 H+ + NADPH in the cytosol. 4-Aminobutyraldehyde:NAD+ oxidoreductase (EC 1.2.1.3), encoded by WP_064320092.1 or WP_079210645.1 or WP_079213092.1 or WP_079213775.1.

Aromatic Acid Breakdown
- 4-Hydroxyphenylacetaldehyde + H2O + NAD+ <=> 4-Hydroxyphenylacetate + 2 H+ + NADH in the cytosol. Aldehyde dehydrogenase  4 hydroxyphenylacetaldehyde  NAD (EC 1.2.1.53), encoded by WP_079211754.1.
- 5-Carboxy-2-oxohept-3-enedioate + H+ => 2-Hydroxyhepta-2-4-dienedioate + CO2 in the cytosol. OPET decarboxylase, encoded by WP_007873415.1.

Cofactor and Prosthetic Group Biosynthesis, Thiamine Metabolism
- 4-Hydroxy-benzyl alcohol + NAD+ <=> 4-Hydroxybenzaldehyde + H+ + NADH in the cytosol. 4 hydroxy benzyl alcohol dehydrogenase, no gene assigned.

PHB byosynthesis
- Acetoacetyl-CoA + H+ + NADPH <=> (R)-3-Hydroxybutyryl-CoA + NADP+ in the cytosol. Acetoacetyl CoA reductase (EC 1.1.1.36), encoded by WP_064320048.1.

Amino acid metabolism: Valine, Leucine and Isoleucine biosynthesis
- 2-(alpha-Hydroxyethyl)thiamine diphosphate + Pyruvate => (S)-2-Acetolactate + Thiamine diphosphate in the cytosol. Acetolactate synthase (step 2), encoded by WP_269137101.1 or (WP_079213137.1 and WP_079213651.1).

Vitamins & Cofactor Biosynthesis
- Acyl carrier protein + H2O => Apoprotein + 2 H+ + Pantetheine 4'-phosphate in the cytosol. [acyl-carrier-protein] phosphodiesterase (EC 3.1.4.14), no gene assigned.
- Adenosyl cobinamide + H2O <=> Adenosyl-cobyric acid + 1-Aminopropan-2-ol in the cytosol. MNXR85327 (EC 3.5.1.90), no gene assigned.

Alternate Carbon, Butanediol Metabolism
- R Acetoin + CoA + NAD+ => Acetaldehyde + Acetyl-CoA + H+ + NADH in the cytosol. Acetoin dehydrogenase, encoded by WP_079211566.1 or (WP_064321569.1 and WP_079213137.1) or (WP_079213031.1 and WP_079213137.1 and WP_079213651.1).

Lysine biosynthesis
- L-Glutamate + N-Acetyl-L-2-amino-6-oxopimelate <=> 2-Oxoglutarate + N6-Acetyl-LL-2,6-diaminoheptanedioate in the cytosol. E N-acetyl-L,L-diaminopimelate aminotransferase (EC 2.6.1.-), encoded by WP_064320155.1.
- 2,3-Dihydrodipicolinate + H+ + NADH => NAD+ + 2,3,4,5-Tetrahydrodipicolinate in the cytosol. Dihydrodipicolinate reductase (NADH) reversible (EC 1.3.1.26), encoded by WP_079212230.1.

Purine metabolism (De novo)
- 5-amino-1-(5-phospho-D-ribosyl)imidazole + ATP + CO2 + H2O => 5-amino-1-(5-phospho-D-ribosyl)imidazole-4-carboxylate + ADP + 2 H+ + Phosphate in the cytosol. Phosphoribosylaminoimidazole carboxylase  ATP dependent, encoded by WP_007876693.1 and WP_079212282.1.
- ATP + Glycine + 5-Phospho-beta-D-ribosylamine <=> ADP + N1-(5-Phospho-D-ribosyl)glycinamide + H+ + Phosphate in the cytosol. Phosphoribosylamine---glycine ligase (EC 6.3.4.13), encoded by WP_079211559.1.

1 2 Propanediol Catabolism
- H+ + NADH + Propanal <=> NAD+ + 1-Propanol in the cytosol. Alcohol dehydrogenase Propanal (EC 1.1.1.1, 1.1.1.2, 1.1.1.202, 1.1.1.21, 1.1.1.51), encoded by WP_079213093.1.

Ubiquinone Biosynthesis
- 2-Demethylmenaquinone 8 + S-Adenosyl-L-methionine + H+ => S-Adenosyl-L-homocysteine + Menaquinol 8 in the cytosol. S-adenosylmethione:2-demthylmenaquinone methyltransferase (menaquinone 8), encoded by WP_007876472.1.

beta-Alanine metabolism
- L-Carnosine + H2O => Beta-Alanine + L-Histidine in the cytosol. Nalpha-(beta-alanyl)-L-histidine hydrolase IR, encoded by WP_079211221.1 or WP_079211399.1 or WP_079213829.1.
- Beta-Alanine + Pyruvate <=> L-Alanine + Malonate semialdehyde in the cytosol. B alanine pyruvate aminotransferase (EC 2.6.1.18), encoded by WP_079212181.1.

Cofactor and Prosthetic Group Biosynthesis, Pantothenate and CoA Biosynthesis
- ATP + H+ + Pantetheine 4'-phosphate => Dephospho-CoA + Diphosphate in the cytosol. ATP:pantetheine-4'-phosphate adenylyltransferase (EC 2.7.7.3), encoded by WP_007875067.1.

Pentose and glucuronate interconversions
- L-Arabinose + H+ + NADPH => L Arabinitol + NADP+ in the cytosol. Arabinose reductase (EC 1.1.1.2, 1.1.1.21), encoded by WP_079213491.1.
- ATP + D-Ribulose => ADP + H+ + D-Ribulose 5-phosphate in the cytosol. D-ribulokinase (D-ribulose) (EC 2.7.1.16, 2.7.1.47), encoded by WP_079213080.1.

Urea cycle/amino group metabolism
- L-Arginine + H2O => Ornithine + Urea in the cytosol. Arginase (EC 3.5.3.1), encoded by WP_007878973.1.

arsenate detoxification II
- Arsenate + Reduced thioredoxin + 2 H+ => Arsenite + H2O + Oxidized thioredoxin in the cytosol. Arsenate reductase (thioredoxin) (EC 1.20.4.1, 1.20.4.4), encoded by WP_064320122.1.

Cell Envelope Biosynthesis, Cellulose Metabolism
- Cellobiose + H2O => 2 D-Glucose in the periplasm. Beta glucosidase  periplasmic, no gene assigned.

Alternate Carbon and Nitrogen source, Nucleotide Metabolism
- 3-Ureidoisobutyrate + H2O + 2 H+ => L-3-Amino-isobutanoate + CO2 + Ammonium in the cytosol. Beta ureidopropionase, encoded by WP_079211468.1.

Pyrimidine metabolism
- N-Carbamoyl-beta-alanine + H2O + 2 H+ => Beta-Alanine + CO2 + Ammonium in the cytosol. Beta-ureidopropionase (EC 3.5.1.6), encoded by WP_079212361.1.

Phenylalanine, tyrosine and tryptophan biosynthesis
- 3-(4-Hydroxyphenyl)pyruvate + H+ <=> 4-Hydroxyphenylacetaldehyde + CO2 in the cytosol. C4HP, encoded by WP_079213653.1.
- L-Phenylalanine <=> D-phenylalanine + 2 H+ in the cytosol. Phenylalanine racemase, no gene assigned.

ROS Detoxification
- 2 Hydrogen peroxide => 2 H2O + O2 in the cytosol. Catalase (EC 1.11.1.21, 1.11.1.6), encoded by WP_079211045.1 or WP_079213518.1.
- 2 H+ + 2 Superoxide anion => Hydrogen peroxide + O2 in the cytosol. Superoxide dismutase (EC 1.15.1.1), encoded by WP_007874131.1.

Cellulose Metabolism
- Cellobiose + Phosphate <=> D-Glucose 1-phosphate + D-Glucose in the cytosol. Cellobiose phosphorylase (EC 2.4.1.20), encoded by WP_079211392.1.

Oxidoreduction of electron transfer metabolites
- Carbon monoxide + Oxidized ferredoxin + H2O => CO2 + Reduced ferredoxin + 2 H+ in the cytosol. CO2FO, encoded by WP_079210503.1.
- H+ + NADPH + Succinyl-CoA <=> CoA + NADP+ + Succinic semialdehyde in the cytosol. Succinyl-coA reductase (NADPH) (EC 1.2.1.76), encoded by WP_007876483.1.

Carbon metabolism
- Carbon monoxide + 2 Oxidized ferredoxin + H2O <=> CO2 + 2 Reduced ferredoxin + 2 H+ in the cytosol. MNXR26399, no gene assigned.

Sulfite metabolism
- Hydrogen cyanide + Thiosulfate => H+ + Sulfite + Thiocyanate in the cytosol. Cyanide sulfurtransferase (EC 2.8.1.1), encoded by WP_079211911.1.

Energy Metabolism
- 2 Ferrocytochrome C [cytosol] + 4 H+ [cytosol] + 0.5 O2 [cytosol] => 2 Ferricytochrome c [cytosol] + H2O [cytosol] + 2 H+ [periplasm]. Cytochrome-c oxidase (2 protons translocated) periplasm (EC 1.9.3.1), encoded by WP_079213350.1.
- 2 Ferricytochrome c [cytosol] + H+ [cytosol] + Menaquinol 8 [cytosol] => 2 Ferrocytochrome C [cytosol] + 3 H+ [periplasm] + Menaquinone 8 [cytosol]. Menaquinone cytochrome oxidoreductase (periplasmic) 3 proton translocated / 2e-, no gene assigned.

Membrane bioenergetics
- 2 H+ [cytosol] + Menaquinol 7 [cytosol] + 0.5 O2 [cytosol] => H2O [cytosol] + 2 H+ [extracellular space] + Menaquinone 7 [cytosol]. Menaquinol oxidase  71 protons, encoded by WP_079210881.1.

Fatty acid biosynthesis
- 2 H+ + 2 NADPH + 2 O2 + Phosphatidylethanolamine (dihexadecanoyl, n-C16:0) => 4 H2O + 2 NADP+ + Phosphatidylethanolamine (dihexadec-9enoyl, n-C16:1) in the cytosol. PE160 desaturase  pe C160  pe C161d9, no gene assigned.
- 2 H+ + 2 NADPH + 2 O2 + Phosphatidylglycerol (dihexadecanoyl, n-C16:0) => 4 H2O + 2 NADP+ + Phosphatidylglycerol (dihexadec-9-enoyl, n-C16:1) in the cytosol. PG160 desaturase  pg C160  pg C161d9, no gene assigned.

Folate biosynthesis
- Dihydroneopterin => 2 Amino 4 hydroxy 6 hydroxymethyl 7 8 dihydropteridine + Glycolaldehyde in the cytosol. Dihydroneopterin aldolase, encoded by WP_007874966.1.
- 2 Amino 4 hydroxy 6 hydroxymethyl 7 8 dihydropteridine + 4-Aminobenzoate => Dihydropteroate + H2O in the cytosol. Dihydropteroate synthase, encoded by WP_079211855.1.

Inositol Metabolism
- D-2,3-Diketo 4-deoxy-epi-inositol + H2O => 2-Deoxy-5-keto-D-gluconic acid + H+ in the cytosol. D-2,3-Diketo 4-deoxy-epi-inositol dehydratase (EC 3.7.1), encoded by WP_079213749.1 and WP_079213751.1.

Formaldehyde Metabolism
- 2 Formaldehyde + H2O => Formate + H+ + Methanol in the cytosol. Formaldehyde dismutase, encoded by WP_007872961.1.

Methane metabolism
- Formate + NAD+ => CO2 + NADH in the cytosol. Formate dehydrogenase (EC 1.2.1.2), encoded by WP_007874367.1 or WP_079210645.1 or WP_079212599.1 or WP_079213758.1.

Carbohydrates and related molecules
- Formamide + H2O => Formate + Ammonium in the cytosol. FORAMD (EC 3.5.1.49), encoded by WP_079211633.1.
- H+ + L-tartrate => CO2 + (R)-Glycerate in the cytosol. Tartrate decarboxylase (EC 4.1.1.73), encoded by WP_079213524.1.

PEP-dependent transporter
- L-fuculose [extracellular space] + Phosphoenolpyruvate [cytosol] => L-Fuculose 1-phosphate [cytosol] + Pyruvate [cytosol]. FUCpts, no gene assigned.
- Phosphoenolpyruvate [cytosol] + D-Sorbitol [extracellular space] => Pyruvate [cytosol] + D-Sorbitol 6-phosphate [cytosol]. D-sorbitol transport via PEP:Pyr PTS, encoded by WP_079212354.1 or WP_079213026.1.

Galactose metabolism
- Beta D-Galactose => D-Galactose in the cytosol. Aldose 1-epimerase (galactose) (EC 5.1.3.3), encoded by WP_007874648.1.

One carbon pool by folate
- S Aminomethyldihydrolipoylprotein CH6NS2X + 5,6,7,8-Tetrahydrofolate => Dihydrolipolprotein H2S2X + 5,10-Methylenetetrahydrofolate + Ammonium in the cytosol. Glycine cleavage complex (EC 2.1.2.10), no gene assigned.

Lysine degradation
- Glutaryl-CoA mitochondria <=> Crotonoyl-CoA + CO2 + H+ in the cytosol. GCDH, encoded by WP_079211924.1.
- 2 Oxoadipate + Lipoamide + H+ => S-Glutaryldihydrolipoamide + CO2 in the cytosol. OGDE1, encoded by WP_007872218.1.

Vitamin B12 and protoheme metabolism
- Adenosyl cobinamide + GTP <=> Adenosyl cobinamide phosphate + GDP + H+ in the cytosol. GDOCBIK, no gene assigned.

Membrane Metabolism
- 5 L Glutamyl L alanine => 5-Oxoproline + L-Alanine in the cytosol. GGLUCT2, no gene assigned.
- ATP + (R)-3-Hydroxybutanoate + 2 L-Lysine + 2 NADP+ + 3.5 O2 + Octanoyl-CoA (n-C8:0CoA) + Salicylate + L-Serine => ADP + Carboxymycobactin T (R=8 carbon, final carbon is carboxyl group) + CO2 + CoA + 5 H2O + 2 H+ + 2 NADPH + Phosphate in the cytosol. MCBTS3, encoded by WP_079210971.1.

Photorespiration/Glyoxylate Degredation
- Glyoxylate + H+ + NADH + Ammonium => Glycine + H2O + NAD+ in the cytosol. Gylcine dehydrogenase (deamidating), encoded by WP_079211155.1.
- H+ + Oxalate => CO2 + Formate in the cytosol. Oxalate decarboxylase (EC 4.1.1.2), encoded by WP_079213341.1.

Calvin cycle/Pentose phosphate pathway
- (R)-S-Lactoylglutathione <=> Reduced glutathione + Methylglyoxal in the cytosol. Glyoxalase I; Ni-dependent (EC 4.4.1.5), encoded by WP_079211993.1.

Polyprenyl Metabolism
- 2-C-methyl-D-erythritol 2,4-cyclodiphosphate + 2 Reduced ferredoxin => 2 Oxidized ferredoxin + H2O + Hmbpp c in the cytosol. HMEDS, encoded by WP_064322460.1.
- 2 H+ + Hmbpp c + NADH => H2O + Isopentenyl diphosphate + NAD+ in the cytosol. HMEDR, encoded by WP_007874027.1.

Aromatic Compounds Degradation, Toluene Pathway
- 2-Hydroxymuconate semialdehyde + H2O => Formate + 2 H+ + 2-Oxopent-4-enoate in the cytosol. 2 hydroxymuconic semi aldehyde (EC 3.7.1.9), no gene assigned.
- 4-Hydroxy-2-oxohexanoic acid => Propanal + Pyruvate in the cytosol. 4-hydroxy-2-oxopentanoate aldolase(p-xylene) (EC 4.1.2.n4, 4.1.3.39, 4.1.3.43), no gene assigned.

Inorganic polyphosphates metabolism
- H2O + Diphosphate => 2 Phosphate + H+ in the cytosol. Inorganic diphosphatase, encoded by WP_007872105.1.

Fatty acid elongation
- Acetyl-CoA + 20 H+ + 7 Malonyl CoA + 14 NADPH => 7 CO2 + 8 CoA + 6 H2O + Hexadecanoate (n-C16:0) + 14 NADP+ in the cytosol. B-ketoacyl synthetase (palmitate, n-C16:0) (EC 2.3.1.41, 2.3.1.85), encoded by WP_079210789.1 or (WP_007873744.1 and WP_007873823.1 and WP_064320276.1 and WP_079211583.1) or (WP_007873823.1 and WP_007875195.1 and WP_064320276.1 and WP_079211583.1).

Cysteine and methionine metabolism
- L-Methionine <=> D-Methionine in the cytosol. METRR, encoded by WP_079213727.1.

Mannitol Metabolism
- D-Mannitol + NAD+ => D-Fructose + H+ + NADH in the cytosol. Mannitol dehydrogenase (fructose) (EC 1.1.1.11, 1.1.1.67), encoded by WP_079210949.1.
- D-Mannitol + NAD+ <=> H+ + D-Mannose + NADH in the cytosol. Mannitol dehydrogenase (EC 1.1.1.255), encoded by WP_079210949.1.

Channel-type facilitator
- Nitrite [cytosol] <=> Nitrite [extracellular space]. Nitrite transport, extracellular, encoded by WP_007874032.1.
- Zinc [extracellular space] => Zinc [cytosol]. Cation Diffusion Facilitator (Cdf) Tcdb:2.A.4.2.3, encoded by WP_079213710.1.

Other
- H+ + Ammonia <=> Ammonium in the cytosol. Ammomnium proton dissociation, spontaneous (no gene).

NO3 transport
- Nitrate [extracellular space] <=> Nitrate [cytosol]. Nitrate transport, extracellular, encoded by WP_007874032.1.

Biomass and maintenance functions
- ATP + H2O => ADP + H+ + Phosphate in the cytosol. Nucleoside-triphosphatase (ATP) (EC 3.6.1.15, 3.6.1.3, 3.6.1.5, 3.6.1.8, 3.6.3.1, 3.6.3.10, 3.6.3.11, 3.6.3.12, 3.6.3.14, 3.6.3.15, 3.6.3.16, 3.6.3.17, 3.6.3.18, 3.6.3.19, 3.6.3.2, 3.6.3.20, 3.6.3.21, 3.6.3.22, 3.6.3.23, 3.6.3.24, 3.6.3.25, 3.6.3.26, 3.6.3.27, 3.6.3.28, 3.6.3.29, 3.6.3.3, 3.6.3.30, 3.6.3.31, 3.6.3.32, 3.6.3.33, 3.6.3.34, 3.6.3.35, 3.6.3.36, 3.6.3.37, 3.6.3.38, 3.6.3.39, 3.6.3.4, 3.6.3.40, 3.6.3.41, 3.6.3.42, 3.6.3.43, 3.6.3.44, 3.6.3.46, 3.6.3.47, 3.6.3.48, 3.6.3.49, 3.6.3.5, 3.6.3.50, 3.6.3.51, 3.6.3.52, 3.6.3.53, 3.6.3.54, 3.6.3.6, 3.6.3.7, 3.6.3.8, 3.6.3.9, 3.6.4.1, 3.6.4.10, 3.6.4.11, 3.6.4.12, 3.6.4.13, 3.6.4.2, 3.6.4.3, 3.6.4.4, 3.6.4.5, 3.6.4.6, 3.6.4.7, 3.6.4.8, 3.6.4.9), encoded by WP_007872704.1.
- ATP + H2O => ADP + H+ + Phosphate in the cytosol. ATP maintenance requirement (EC 3.6.1.15, 3.6.1.3, 3.6.1.5), no gene assigned.

D-Arginine and D-ornithine metabolism
- Ornithine => D-Ornithine in the cytosol. ORNR, encoded by WP_079213727.1.

Porphyrin and chlorophyll metabolism
- Dihydrosirohydrochlorin + NADP+ => H+ + NADPH + Sirohydrochlorin in the cytosol. PC2DHG, encoded by WP_039859870.1.

penicillin breakdown
- H2O + Penicillin G C16H18N2O4S <=> 6 Aminopenicillanic acid + Phenylacetic acid in the periplasm. Penicillin Amidase (EC 3.5.1.11), encoded by WP_079213572.1.

Glyoxylate Biosynthesis
- L 1 Pyrroline 3 hydroxy 5 carboxylate + H2O + H+ <=> L 4 Hydroxyglutamate semialdehyde in the cytosol. PHCHGS, no gene assigned.

Translation
- Alpha-D-Ribose 5-phosphate + Uracil => H2O + Pseudouridine 5 phosphate in the cytosol. Pseudouridylate synthase, encoded by WP_064320594.1.

Vitamin B6 metabolism
- O2 + Pyridoxine => Hydrogen peroxide + Pyridoxal in the cytosol. Pyridoxine oxidase (EC 1.1.3.12, 1.4.3.5), encoded by WP_007873737.1.
- H+ + NADPH + Pyridoxal => NADP+ + Pyridoxine in the cytosol. Pyridoxine:NADP+ 4-oxidoreductase (EC 1.1.1.65), encoded by WP_079212507.1.

Pyridoxine Metabolism
- 2 Hydrogen peroxide + Pyridoxamine => 2 H2O + Ammonium + 0.5 O2 + Pyridoxal in the cytosol. Pyridoxal oxidase (EC 1.4.3.5), encoded by WP_007873737.1.

Raffinose Metabolism
- H2O + Raffinose => D-Fructose + Melibiose in the cytosol. Raffinose hydrolyzing enzyme (EC 3.2.1.26), no gene assigned.

Thiamine metabolism
- L-Cysteine + 1-deoxy-D-xylulose + Oxidized ferredoxin + L-Tyrosine => 4-Hydroxy-benzyl alcohol + 4-Methyl-5-(2-hydroxyethyl)-thiazole + CO2 + Reduced ferredoxin + H2O + 2 H+ + Ammonium + Pyruvate in the cytosol. Thiazole synthesis from xylulose, encoded by WP_079211441.1.
- H2O + Thiamin => 4-Amino-5-hydroxymethyl-2-methylpyrimidine + 4-Methyl-5-(2-hydroxyethyl)-thiazole + H+ in the cytosol. Thiaminase (EC 3.5.99.2), encoded by WP_079211439.1.

Aminosugar metabolism
- UDP-N-acetyl-D-glucosamine <=> UDP-N-acetyl-D-galactosamine in the cytosol. UDP-N-acetylglucosamine 4-epimerase (EC 5.1.3.2, 5.1.3.7), encoded by WP_007875034.1.

Cell Wall/Membrane/Envelope Metabolism
- N-Acetyl-D-glucosamine 1-phosphate + UTP + H+ => Diphosphate + UDP-N-acetyl-D-glucosamine in the cytosol. UDP-N-acetylglucosamine diphosphorylase, encoded by WP_079212997.1.

Amino sugar and nucleotide sugar metabolism
- H+ + NADH + UDP-N-acetyl-3-O-(1-carboxyvinyl)-D-glucosamine => NAD+ + UDP-N-acetylmuramate in the cytosol. UAGHD, encoded by WP_079212076.1.

Lipopolysaccharide biosynthesis
- H2O + UDP-2,3-bis(3-hydroxytetradecanoyl)glucosamine => 2 H+ + 2,3-Bis(3-hydroxytetradecanoyl)-beta-D-glucosaminyl 1-phosphate + UMP in the cytosol. UDDH23, no gene assigned.

UREA CYCLE
- H2O + 2 H+ + Urea => CO2 + 2 Ammonium in the cytosol. Urease (EC 3.5.1.5), encoded by WP_079213207.1 or (WP_007877174.1 and WP_079213207.1) or (WP_079213207.1 and WP_079213208.1) or (WP_007877174.1 and WP_079213204.1 and WP_079213205.1 and WP_079213206.1 and WP_079213207.1 and WP_079213208.1 and WP_079213209.1).